EromaleaeSJ2008 (maureencarey/paradigm): Intracellular demand
Organism: an organism or community that the file does not name
1 reaction.
The model file names no subsystems; reactions are grouped by the subsystem or pathway that their identifiers have in BiGG, VMH, KEGG or MetaCyc, so a group may be only a fragment of its pathway.

Boundary reactions, cytoplasm, leaves the system: biomass.